One carbon pool by folate in Alicycliphilus denitrificans K601
Subsystem of KBase model GCF_000204645.1, a genome-scale metabolic model of Alicycliphilus denitrificans K601. It holds 7 reactions and 6 genes.
The model file names no subsystems; reactions are grouped by the subsystem or pathway that their identifiers have in BiGG, VMH, KEGG or MetaCyc, so a group may be only a fragment of its pathway.

1. 5-methyltetrahydrofolate:NADP+ oxidoreductase, EC 1.5.1.20
   NADP + 5-Methyltetrahydrofolate <=> NADPH + H+ + 5-10-Methylenetetrahydrofolate  (cytosol)
   Genes: ALIDE2_RS03280

2. 5,10-methylenetetrahydrofolate:NADP+ oxidoreductase, EC 1.5.1.5
   NADP + 5-10-Methylenetetrahydrofolate <=> NADPH + 5-10-Methenyltetrahydrofolate  (cytosol)
   Genes: ALIDE2_RS12030

3. 5,10-Methenyltetrahydrofolate 5-hydrolase(decyclizing), EC 3.5.4.9
   H2O + 5-10-Methenyltetrahydrofolate <=> H+ + 10-Formyltetrahydrofolate  (cytosol)
   Genes: ALIDE2_RS12030

4. 5-methyltetrahydrofolate:NAD+ oxidoreductase, EC 1.5.1.20
   NAD + 5-Methyltetrahydrofolate <=> NADH + H+ + 5-10-Methylenetetrahydrofolate  (cytosol)
   Genes: ALIDE2_RS03280

5. 5-Formyltetrahydrofolate cyclo-ligase (ADP-forming), EC 6.3.3.2
   ATP + 5-Formyltetrahydrofolate => ADP + Phosphate + 5-10-Methenyltetrahydrofolate  (cytosol)
   Genes: ALIDE2_RS02860

6. 5,6,7,8-Tetrahydrofolate:NADP+ oxidoreductase, EC 1.5.1.3
   NADP + Tetrahydrofolate <=> NADPH + H+ + Dihydrofolate  (cytosol)
   Genes: ALIDE2_RS02780 or (ALIDE2_RS07245 and ALIDE2_RS14800)

7. Dihydrofolate:NADP+ oxidoreductase, EC 1.5.1.3
   NADP + Dihydrofolate <=> NADPH + H+ + Folate  (cytosol)
   Genes: ALIDE2_RS02780 or (ALIDE2_RS07245 and ALIDE2_RS14800)

Genes: ALIDE2_RS03280, ALIDE2_RS12030, ALIDE2_RS02860, ALIDE2_RS02780, ALIDE2_RS07245, ALIDE2_RS14800